One subsystem of Path2Models BMID000000142222, a genome-scale metabolic model of Solitalea canadensis (strain ATCC 29591 / DSM 3403 / NBRC 15130 / NCIMB 12057 / USAM 9D): 14 reactions and 10 genes.
The model assigns no subsystems; reactions are grouped by the KEGG pathway of their KEGG reaction, so a group may be only a fragment of its pathway. Arrows are two-way because the pipeline did not curate directions.

1. UDP-N-acetylmuramoyl-L-alanyl-D-glutamyl-meso-2,6-diaminoheptanedioate:D-alanyl-D-alanine ligase(ADP-forming), EC 6.3.2.10, 6.3.2.15
   H(+) + UDP-N-acetylmuramoyl-L-alanyl-D-glutamyl-6-carboxy-L-lysyl-D-alanyl-D-alanine + ADP + phosphate <-> UDP-N-acetylmuramoyl-L-alanyl-D-gamma-glutamyl-meso-2,6-diaminoheptanedioate(4-) + ATP + D-alanyl-D-alanine  (intracellular)
   Genes: Solca_4271

2. D-alanine:D-alanine ligase (ADP-forming), EC 6.3.2.4
   H(+) + D-alanyl-D-alanine + ADP + phosphate <-> 2 D-alanine zwitterion + ATP  (intracellular)
   Genes: Solca_1803

3. UDP-N-acetylmuramoyl-L-alanyl-D-glutamyl-L-lysine:alanyl-D-alanine ligase (ADP-forming), EC 6.3.2.10
   H(+) + ADP + UDP-N-acetyl-alpha-D-muramoyl-L-alanyl-gamma-D-glutamyl-L-lysyl-D-alanyl-D-alanine + phosphate <-> ATP + D-alanyl-D-alanine + UDP-N-acetylmuramoyl-L-alanyl-D-gamma-glutamyl-L-lysine(3-)  (intracellular)
   Genes: Solca_4271

4. UDP-N-acetylmuramoyl-L-alanyl-D-glutamate:(L)-meso-2,6-diaminoheptanedioate gamma-ligase (ADP-forming), EC 6.3.2.13
   H(+) + UDP-N-acetylmuramoyl-L-alanyl-D-gamma-glutamyl-meso-2,6-diaminoheptanedioate(4-) + ADP + phosphate <-> ATP + meso-2,6-diaminopimelic acid dizwitterion + UDP-N-acetylmuramoyl-L-alanyl-D-glutamate(4-)  (intracellular)
   Genes: Solca_2742

5. UDP-N-acetylmuramoyl-L-alanine:D-glutamate ligase(ADP-forming), EC 6.3.2.9
   H(+) + ADP + phosphate + UDP-N-acetylmuramoyl-L-alanyl-D-glutamate(4-) <-> UDP-N-acetylmuramoyl-L-alaninate(3-) + ATP + D-glutamate  (intracellular)
   Genes: Solca_2740

6. UDP-N-acetylmuramate:L-alanine ligase (ADP-forming), EC 6.3.2.8
   H(+) + UDP-N-acetylmuramoyl-L-alaninate(3-) + ADP + phosphate <-> ATP + L-alanine zwitterion + UDP-N-acetyl-alpha-D-muramate  (intracellular)
   Genes: Solca_2737

7. UDP-N-acetylmuramate:NADP+ oxidoreductase, EC 1.1.1.158
   H(+) + NADH(2-) + UDP-N-acetyl-3-O-(1-carboxylatovinyl)-alpha-D-glucosamine <-> UDP-N-acetyl-alpha-D-muramate + NAD(+)  (intracellular)
   Genes: Solca_3094

8. UDP-N-acetylmuramate:NADP+ oxidoreductase, EC 1.1.1.158
   H(+) + UDP-N-acetyl-3-O-(1-carboxylatovinyl)-alpha-D-glucosamine + NADPH <-> NADP(+) + UDP-N-acetyl-alpha-D-muramate  (intracellular)
   Genes: Solca_3094

9. undecaprenyl-diphosphate phosphohydrolase, EC 3.6.1.27
   H2O + Undecaprenyl diphosphate <-> H(+) + ditrans,octacis-undecaprenyl phosphate + phosphate  (intracellular)
   Genes: Solca_2954

10. UDPMurAc(oyl-L-Ala-D-gamma-Glu-L-Lys-D-Ala-D-Ala):undecaprenyl-phosphate phospho-N-acetylmuramoyl-pentapeptide-transferase, EC 2.7.8.13
   undecaprenyldiphosphonato-N-acetylmuramoyl-L-alanyl-D-gamma-glutamyl-L-lysyl-D-alanyl-D-alanine + UMP(2-) <-> UDP-N-acetyl-alpha-D-muramoyl-L-alanyl-gamma-D-glutamyl-L-lysyl-D-alanyl-D-alanine + ditrans,octacis-undecaprenyl phosphate  (intracellular)
   Genes: Solca_2741

11. UDP-N-acetylmuramoyl-L-alanyl-gamma-D-glutamyl-meso-2,6-diaminopimeloyl-D-alanyl-D-alanine:undecaprenyl-phosphate phospho-N-acetylmuramoyl-pentapeptide-transferase, EC 2.7.8.13
   UDP-N-acetylmuramoyl-L-alanyl-D-glutamyl-6-carboxy-L-lysyl-D-alanyl-D-alanine + ditrans,octacis-undecaprenyl phosphate <-> N-acetylmuramoyl-L-alanyl-D-glutamyl-meso-2,6-diaminopimelyl-D-alanyl-D-alanine-diphosphoundecaprenol + UMP(2-)  (intracellular)
   Genes: Solca_2741

12. UDP-N-acetyl-D-glucosamine:undecaprenyl-diphospho-N-acetylmuramoyl-L-alanyl-gamma-D-glutamyl-meso-2,6-diaminopimeloyl-D-alanyl-D-alanine 4-beta-N-acetylglucosaminlytransferase, EC 2.4.1.227
   H(+) + N-acetylmuramoyl-L-alanyl-D-glutamyl-meso-2,6-diaminopimelyl-D-alanyl-D-alanine-diphosphoundecaprenyl-N-acetylglucosamine + UDP <-> N-acetylmuramoyl-L-alanyl-D-glutamyl-meso-2,6-diaminopimelyl-D-alanyl-D-alanine-diphosphoundecaprenol + UDP-N-acetyl-alpha-D-glucosamine(2-)  (intracellular)
   Genes: Solca_2738

13. Phosphoenolpyruvate:UDP-N-acetyl-D-glucosamine 1-carboxyvinyl-transferase, EC 2.5.1.7
   UDP-N-acetyl-alpha-D-glucosamine(2-) + phosphoenolpyruvate <-> UDP-N-acetyl-3-O-(1-carboxylatovinyl)-alpha-D-glucosamine + phosphate  (intracellular)
   Genes: Solca_1162

14. UDP-N-acetyl-D-glucosamine:N-acetyl-alpha-D-muramyl(oyl-L-Ala-gamma-D-Glu-L-Lys-D-Ala-D-Ala)-diphosphoundecaprenol 4-beta-N-acetylglucosaminlytransferase, EC 2.4.1.227
   H(+) + undecaprenyldiphosphonato-N-acetyl-(N-acetylglucosaminyl)muramoyl-L-alanyl-gamma-D-glutamyl-L-lysyl-D-alanyl-D-alanine + UDP <-> undecaprenyldiphosphonato-N-acetylmuramoyl-L-alanyl-D-gamma-glutamyl-L-lysyl-D-alanyl-D-alanine + UDP-N-acetyl-alpha-D-glucosamine(2-)  (intracellular)
   Genes: Solca_2738

Subsystem: Peptidoglycan biosynthesis